E. coli iJR904 (bioasp/meneco-pp): Purine and Pyrimidine Biosynthesis
Organism: an organism or community that the file does not name
14 reactions.
The model file names no subsystems; reactions are grouped by the subsystem or pathway that their identifiers have in BiGG, VMH, KEGG or MetaCyc, so a group may be only a fragment of its pathway.

- 5-amino-1-(5-phospho-D-ribosyl)imidazole + ATP C10H12N5O13P3 + Bicarbonate -> ADP C10H12N5O10P2 + H+ + Phosphate + 5-phosphoribosyl-5-carboxyaminoimidazole in the cytosol. Phosphoribosylaminoimidazole carboxylase (EC 6.3.4.18), no gene assigned.
- 5-amino-1-(5-phospho-D-ribosyl)imidazole-4-carboxylate <-> 5-phosphoribosyl-5-carboxyaminoimidazole in the cytosol. Phosphoribosylaminoimidazole carboxylase (mutase rxn) (EC 5.4.99.18), no gene assigned.
- ATP C10H12N5O13P3 + gln-L + H2O + UTP C9H11N2O15P3 -> ADP C10H12N5O10P2 + 2 H+ + glu-L + CTP C9H12N3O14P3 + Phosphate in the cytosol. CTP synthase (glutamine) (EC 6.3.4.2), no gene assigned.
- (S)-Dihydroorotate + H2O <-> H+ + N-Carbamoyl-L-aspartate in the cytosol. Dihydroorotase (EC 3.5.2.3), no gene assigned.
- 10-Formyltetrahydrofolate + N1-(5-Phospho-D-ribosyl)glycinamide <-> N2-Formyl-N1-(5-phospho-D-ribosyl)glycinamide + H+ + 5,6,7,8-Tetrahydrofolate in the cytosol. Phosphoribosylglycinamide formyltransferase (EC 2.1.2.2), no gene assigned.
- ATP C10H12N5O13P3 + gln-L + H2O + Xanthosine 5'-phosphate -> 2 H+ + GMP C10H12N5O8P + glu-L + Diphosphate + AMP C10H12N5O7P in the cytosol. GMP synthase (EC 6.3.5.2), no gene assigned.
- GMP C10H12N5O8P + 2 H+ + NADPH -> IMP C10H11N4O8P + NADP+ + Ammonium in the cytosol. GMP reductase (EC 1.7.1.7), no gene assigned.
- asp-L + GTP C10H12N5O14P3 + IMP C10H11N4O8P -> 2 H+ + Phosphate + N6-(1,2-Dicarboxyethyl)-AMP + GDP C10H12N5O11P2 in the cytosol. Adenylosuccinate synthase (EC 6.3.4.4), no gene assigned.
- N6-(1,2-Dicarboxyethyl)-AMP <-> Fumarate + AMP C10H12N5O7P in the cytosol. Adenylsuccinate lyase (EC 4.3.2.2), no gene assigned.
- (S)-Dihydroorotate + Fumarate -> Succinate + Orotate C5H3N2O4 in the cytosol. Fumarate dependent DHORD (EC 1.3.98.1), no gene assigned.
- Orotidine 5'-phosphate + Diphosphate <-> Orotate C5H3N2O4 + 5-Phospho-alpha-D-ribose 1-diphosphate in the cytosol. Orotate phosphoribosyltransferase (EC 2.4.2.10), no gene assigned.
- gln-L + H2O + 5-Phospho-alpha-D-ribose 1-diphosphate -> glu-L + Diphosphate + 5-Phospho-beta-D-ribosylamine in the cytosol. Glutamine phosphoribosyldiphosphate amidotransferase (EC 2.4.2.14), no gene assigned.
- H+ + Orotidine 5'-phosphate -> CO2 + UMP C9H11N2O9P in the cytosol. Orotidine-5'-phosphate decarboxylase (EC 4.1.1.23), no gene assigned.
- 5-amino-1-(5-phospho-D-ribosyl)imidazole-4-carboxylate + asp-L + ATP C10H12N5O13P3 -> ADP C10H12N5O10P2 + H+ + Phosphate + (S)-2-[5-Amino-1-(5-phospho-D-ribosyl)imidazole-4-carboxamido]succinate in the cytosol. Phosphoribosylaminoimidazolesuccinocarboxamide synthase (EC 6.3.2.6), no gene assigned.